Reactions with no subsystem in Alistipes sp. An31A & Marseille-P5061 & UBA1813 (metagenomic species pangenome msp_0537) (part 1 of 3)
Subsystem of Gut microbiome atlas model msp_0537, a genome-scale metabolic model of Alistipes sp. An31A & Marseille-P5061 & UBA1813 (metagenomic species pangenome msp_0537). It holds 510 reactions.

- H2O2 + 2 H+ + 2 Cytochrome c2+ => 2 H2O + 2 Cytochrome c3+ in the cytosol. Ferrocytochrome-c:hydrogen-peroxide oxidoreductase (EC 1.11.1.5), no gene assigned.
- NADH + H+ + CoA-disulfide => NAD + 2 CoA in the cytosol. CoA:NAD+ oxidoreductase (EC 1.8.1.14), no gene assigned.
- Phosphate + PPi => H2O + Triphosphate in the cytosol. Triphosphate phosphohydrolase (EC 3.6.1.25, 3.6.1.1), no gene assigned.
- ADP + H+ + Triphosphate => ATP + PPi in the cytosol. ATP:polyphosphate phosphotransferase (EC 2.7.4.1), no gene assigned.
- AMP + H+ + Triphosphate <=> ADP + PPi in the cytosol. adenylate kinase (Inorganic triphosphate) (EC 2.7.4.3), no gene assigned.
- NH3 + S-Inosyl-L-homocysteine => H2O + S-Adenosyl-homocysteine + H+ in the cytosol. S-Adenosyl-L-homocysteine aminohydrolase (EC 3.5.4.28), no gene assigned.
- 2 S-Adenosyl-L-methionine + 2 H+ + Uroporphyrin III <=> 2 S-Adenosyl-homocysteine + Sirohydrochlorin in the cytosol. S-Adenosyl-L-methionine:uroporphyrin-III C-methyltransferase (EC 2.1.1.107), no gene assigned.
- S-Adenosyl-L-methionine + Cobalt-precorrin 2 <=> S-Adenosyl-homocysteine + H+ + Cobalt-precorrin 3 in the cytosol. S-adenosyl-L-methionine:cobalt-factor-II C20-methyltransferase (EC 2.1.1.151), no gene assigned.
- 2 S-Adenosyl-L-methionine + UroporphyrinogenIII <=> 2 S-Adenosyl-homocysteine + 4 H+ + Sirohydrochlorin in the cytosol. uroporphyrinogen methyltransferase (EC 2.1.1.107), no gene assigned.
- Fe2+ + Sirohydrochlorin <=> 2 H+ + Siroheme in the cytosol. sirohydrochlorin ferrochelatase, no gene assigned.
- 54.613 H2O + 59.98 ATP + 0.001787 NAD + 4.5e-05 NADH + 0.000335 NADPH + 0.000112 NADP + 0.000168 CoA + 0.01128 NH3 + 0.000223 FAD + 0.000223 Pyridoxal phosphate + 0.000223 S-Adenosyl-L-methionine + 0.000279 Acetyl-CoA + 0.2557 L-Glutamate + 0.000223 Heme + 0.003008 Mn2+ + 0.5953 Glycine + 0.003008 Zn2+ + 0.4991 L-Alanine + 0.2091 GTP + 0.3334 L-Lysine + 0.2342 L-Aspartate + 0.000223 GSH + 0.00376 Sulfate + 0.2874 L-Arginine + 0.1298 CTP + 0.2557 L-Glutamine + 0.2097 L-Serine + 0.000223 TPP + 0.003008 Cu2+ + 0.1493 L-Methionine + 0.1401 UTP + 0.004512 Ca2+ + 0.05523 L-Tryptophan + 0.18 L-Phenylalanine + 0.134 L-Tyrosine + 3.1e-05 Malonyl-CoA + 9.8e-05 Succinyl-CoA + 0.08899 L-Cysteine + 0.000223 Tetrahydrofolate + 0.004512 Cl- + 0.4378 L-Leucine + 0.02481 dATP + 0.03327 Putrescine + 0.0921 L-Histidine + 0.000223 5-10-Methylenetetrahydrofolate + 0.2148 L-Proline + 0.2342 L-Asparagine + 0.003008 Co2+ + 0.4119 L-Valine + 0.2465 L-Threonine + 0.000223 10-Formyltetrahydrofolate + 0.000223 Chorismate + 0.000223 Riboflavin + 0.02561 dGTP + 0.007519 Mg + 0.006744 Spermidine + 0.2823 L-Isoleucine + 0.000223 5-Methyltetrahydrofolate + 0.02561 dCTP + 0.02481 TTP + 0.000223 Siroheme + 5.5e-05 Bactoprenyl diphosphate + 0.006767 Fe2+ + 0.006767 fe3 + 0.001345 two linked disacharide tripeptide murein units (uncrosslinked, middle of chain) + 0.000605 two disacharide linked murein units, tripeptide crosslinked tetrapeptide (A2pm->D-ala) (middle of chain) + 0.005381 two linked disacharide tetrapeptide murein units (uncrosslinked, middle of chain) + 0.005448 two disacharide linked murein units, tetrapeptide corsslinked tetrapeptide (A2pm->D-ala) (middle of chain) + 0.000673 three disacharide linked murein units (tetrapeptide crosslinked tetrapeptide (A2pm->D-ala) & tetrapeptide corsslinked tetrapeptide (A2pm->D-ala)) (middle of chain) => 59.81 ADP + 58.8062 Phosphate + 0.7498 PPi + 59.81 H+ + Biomass in the cytosol. Biomass_Bacteria, no gene assigned.
- H2O + Acetamide => NH3 + Acetate in the cytosol. Acetamide amidohydrolase (EC 3.5.1.4), no gene assigned.
- ATP + Acetate + H+ + Citrate (pro-3S)-lyase (thiol form) <=> PPi + AMP + Citrate (pro-3S)-lyase (acetyl form) in the cytosol. Acetate:citrate-(pro-3S)-lyase(thiol-form) ligase (AMP-forming) (EC 6.2.1.22), no gene assigned.
- CoA + 2-Amino-acetoacetate => Acetyl-CoA + Glycine in the cytosol. Acetyl-CoA:glycine C-acetyltransferase (EC 2.3.1.29), no gene assigned.
- Acetyl-CoA + Maltose => CoA + Acetyl-maltose in the cytosol. Acetyl-CoA:maltose O-acetyltransferase (EC 2.3.1.79), no gene assigned.
- Acetyl-CoA + Bekanamycin => CoA + H+ + N6'-Acetylkanamycin-B in the cytosol. Acetyl-CoA:kanamycin-B N6'-acetyltransferase (EC 2.3.1.82), no gene assigned.
- 14 NADPH + Acetyl-CoA + 20 H+ + 7 Malonyl-CoA => 6 H2O + 14 NADP + 8 CoA + 7 CO2 + Palmitate in the cytosol. KAS8 (EC 2.3.1.41), no gene assigned.
- 12 NADPH + Acetyl-CoA + 17 H+ + 6 Malonyl-CoA => 5 H2O + 12 NADP + 7 CoA + 6 CO2 + Myristic acid in the cytosol. b-ketoacyl synthetase (n-C14:0) (EC 2.3.1.41), no gene assigned.
- Acetyl-CoA + beta-D-Galactoside => CoA + 6-Acetyl-beta-D-galactoside in the cytosol. Acyl-CoA:beta-D-galactoside 6-acetyltransferase (EC 2.3.1.18), no gene assigned.
- Acetyl-CoA + D-Glucose => CoA + 6-Acetyl-D-glucose in the cytosol. D-glucose O-acetyltransferase (EC 2.3.1.79), no gene assigned.
- Acetyl-CoA + Spermidine => CoA + H+ + N8-Acetylspermidine in the cytosol. Spermidine acetyltransferase (N8) (EC 2.3.1.57), no gene assigned.
- 2 Acetyl-CoA + Spermine => 2 CoA + 2 H+ + N1,N12-Diacetylspermine in the cytosol. Spermidine acetyltransferase (spermine) (EC 2.3.1.57), no gene assigned.
- 16 NADPH + Acetyl-CoA + 23 H+ + 8 Malonyl-CoA => 7 H2O + 16 NADP + 9 CoA + 8 CO2 + ocdca in the cytosol. b-ketoacyl synthetase (n-C18:0) (EC 2.3.1.41), no gene assigned.
- ATP + CoA + H+ + ocdca => PPi + AMP + strcoa in the cytosol. fatty-acid-CoA ligase (octadecanoate transport via vectoral Co-A coupling) (EC 6.2.1.3), no gene assigned.
- Glycerol-3-phosphate + 0.1 Palmitoyl-CoA + 0.03 strcoa + 0.03 Myristoyl-CoA + 0.07 fa11coa + 0.17 fa12coa + 0.01 fa1coa + 0.2 fa3coa + 0.34 fa4coa + 0.05 fa6coa <=> CoA + 0.01 1ag3p_BS in the cytosol. G3POA_BS (EC 2.3.1.15), no gene assigned.
- Glycerol-3-phosphate + 0.1 Palmitoyl-CoA + 0.03 strcoa + 0.03 Myristoyl-CoA + 0.07 Iso-C17:0 CoA + 0.17 Anteiso-C17:0 CoA + 0.01 Iso-C14:0 CoA + 0.2 Iso-C15:0 CoA + 0.34 Anteiso-C15:0 CoA + 0.05 Iso-C16:0 CoA <=> CoA + 0.01 1ag3p_BS in the cytosol. glycerol-3-phosphate O-acyltransferase (EC 2.3.1.15), no gene assigned.
- strcoa + 1-octadecanoyl-sn-glycerol 3-phosphate => CoA + 1,2-dioctadecanoyl-sn-glycerol 3-phosphate in the cytosol. stearoyl-1-acylglycerol-3-phosphate O-acyltransferase (EC 2.3.1.51), no gene assigned.
- CTP + 1,2-dioctadecanoyl-sn-glycerol 3-phosphate <=> PPi + CDP-1,2-dioctadecanoylglycerol in the cytosol. CDP-diacylglycerol synthetase (n-C18:0) (EC 2.7.7.41), no gene assigned.
- Glycerol-3-phosphate + CDP-1,2-dioctadecanoylglycerol <=> CMP + Phosphatidylglycerophosphate dioctadecanoyl in the cytosol. Phosphatidylglycerol synthase (n-C18:0) (EC 2.7.8.5), no gene assigned.
- H2O + Phosphatidylglycerophosphate dioctadecanoyl => Phosphate + H+ + Phosphatidylglycerol dioctadecanoyl in the cytosol. phosphatidylglycerol phosphate phosphatase (n-C18:0) (EC 3.1.3.27), no gene assigned.
- L-Serine + CDP-1,2-dioctadecanoylglycerol => CMP + H+ + phosphatidylserine dioctadecanoyl in the cytosol. Phosphatidylserine syntase (n-C18:0) (EC 2.7.8.8), no gene assigned.
- 2 H+ + phosphatidylserine dioctadecanoyl <=> CO2 + phosphatidylethanolamine dioctadecanoyl in the cytosol. Phosphatidylserine decarboxylase (n-C18:0) (EC 4.1.1.65), no gene assigned.
- H2O + 1,2-dioctadecanoyl-sn-glycerol 3-phosphate => Phosphate + H+ + 1,2-Diacyl-sn-glycerol dioctadecanoyl in the cytosol. Phosphatidate phosphatase (n-C18:0) (EC 3.1.3.4), no gene assigned.
- ATP + 1,2-Diacyl-sn-glycerol dioctadecanoyl => ADP + 1,2-dioctadecanoyl-sn-glycerol 3-phosphate in the cytosol. diacylglycerol kinase (n-C18:0) (EC 2.7.1.107), no gene assigned.
- 15 NADPH + Acetyl-CoA + 22 H+ + 8 Malonyl-CoA => 7 H2O + 15 NADP + 9 CoA + 8 CO2 + octadecenoate in the cytosol. b-ketoacyl synthetase (n-C18:1) (EC 2.3.1.41), no gene assigned.
- ATP + CoA + H+ + octadecenoate => PPi + AMP + Octadecenoyl-CoA in the cytosol. fatty-acid-CoA ligase (octadecenoate transport via vectoral Co-A coupling) (EC 6.2.1.3), no gene assigned.
- 13 NADPH + Acetyl-CoA + 19 H+ + 7 Malonyl-CoA => 6 H2O + 13 NADP + 8 CoA + 7 CO2 + hexadecenoate in the cytosol. b-ketoacyl synthetase (n-C16:1) (EC 2.3.1.41), no gene assigned.
- ATP + CoA + H+ + hexadecenoate => PPi + AMP + Hexadecenoyl-CoA in the cytosol. fatty-acid-CoA ligase (hexadecenoate transport via vectoral Co-A coupling) (EC 6.2.1.3), no gene assigned.
- Acetyl-CoA + Phosphinothricin <=> CoA + N-Acetylphinothricin in the cytosol. acetyl-CoA:phosphinothricin N-acetyltransferase (EC 2.3.1.183), no gene assigned.
- H2O + Glycodeoxycholate <=> Glycine + Deoxycholate in the cytosol. Glycodeoxycholate amidohydrolase (EC 3.5.1.24), no gene assigned.
- Glycine + H+ + Lipoamide <=> CO2 + S-aminomethyldihydrolipoamide in the cytosol. glycine-cleavage complex (lipoamide), mitochondrial (EC 1.4.4.2), no gene assigned.
- Tetrahydrofolate + S-aminomethyldihydrolipoamide <=> NH3 + 5-10-Methylenetetrahydrofolate + Dihydrolipoamide in the cytosol. glycine-cleavage system (lipoamide) irreversible, mitochondrial (EC 2.1.2.10), no gene assigned.
- 5-10-Methylenetetrahydrofolate + FADH2 <=> FAD + 5-Methyltetrahydrofolate in the cytosol. 5-Methyltetrahyfrofolate:(acceptor) oxidoreductase (EC 1.5.1.20, 1.7.99.5), no gene assigned.
- 5-10-Methylenetetrahydrofolate + dUMP + FMNH2 <=> FMN + Tetrahydrofolate + dTMP in the cytosol. TMDSf (EC 2.1.1.45), no gene assigned.
- CoA + Pyruvate + FMN + H+ => CO2 + Acetyl-CoA + FMNH2 in the cytosol. PDH2 (EC 1.2.7.1), no gene assigned.
- NAD + Tetrahydrofolate => NADH + 3 H+ + Folate in the cytosol. 5,6,7,8-Tetrahydrofolate:NAD+ oxidoreductase (EC 1.5.1.3), no gene assigned.
- NADP + Tetrahydrofolate => NADPH + 3 H+ + Folate in the cytosol. 5,6,7,8-Tetrahydrofolate:NADP+ oxidoreductase (EC 1.5.1.3), no gene assigned.
- NAD + Dihydrolipoamide <=> NADH + H+ + Lipoamide in the cytosol. Dihydrolipoamide:NAD+ oxidoreductase (EC 1.8.1.4), no gene assigned.
- Glycine + H+ + L-Cysteine + D-Xylulose5-phosphate + O-Acetyl-L-homoserine => 3 H2O + CO2 + NH3 + Pyruvate + Acetate + GABA + 4-Methyl-5--2-phosphoethyl-thiazole in the cytosol. thiazole phosphate synthesis (xylulose 5-phosphate), yeast-specific, no gene assigned.
- Pyruvate + L-2,4-Diaminobutyrate <=> L-Alanine + L-Aspartate4-semialdehyde in the cytosol. L-2,4-Diaminobutanoate:pyruvate aminotransferase (EC 2.6.1.46), no gene assigned.
- H2O + N-Acetylmuramoyl-Ala <=> L-Alanine + N-Acetyl-D-muramoate in the cytosol. N-Acetylmuramoyl-Ala amidohydrolase (EC 3.5.1.28), no gene assigned.
- H2O + N-Acetylmuramoyl-Ala <=> L-Alanine + N-Acetylmuramate in the cytosol. N-Acetylmuramoyl-Ala amidohydrolase (EC 3.5.1.28), no gene assigned.
- TPP + ALCTT <=> Pyruvate + 2-Hydroxyethyl-ThPP in the cytosol. 2-Acetolactate pyruvate-lyase (carboxylating) (EC 2.2.1.6), no gene assigned.
- CoA + Pyruvate + Oxidizedferredoxin => CO2 + Acetyl-CoA + H+ + Reducedferredoxin in the cytosol. rxn05938 (EC 1.2.7.1), no gene assigned.
- NADP + H+ + Reducedferredoxin <=> NADPH + Oxidizedferredoxin in the cytosol. Ferredoxin:NADP+ oxidoreductase (EC 1.18.1.2), no gene assigned.
- CO2 + H+ + Succinyl-CoA + Reducedferredoxin <=> CoA + 2-Oxoglutarate + Oxidizedferredoxin in the cytosol. 2-oxoglutarate synthase (rev) (EC 1.2.7.3), no gene assigned.
- 2-Oxoglutarate + 4-Hydroxy-L-glutamate <=> L-Glutamate + 4-Hydroxy-2-oxoglutarate in the cytosol. 4-Hydroxy-L-glutamate:2-oxoglutarate aminotransferase (EC 2.6.1.23, 2.6.1.1), no gene assigned.
- ATP + L-Glutamate + 10-Formyltetrahydrofolate => ADP + Phosphate + H+ + 10-Formyl-THF-L-glutamate in the cytosol. 10-Formyltetrahydrofolate:L-glutamate ligase (ADP-forming) (EC 6.3.2.12, 6.3.2.17), no gene assigned.
- ATP + L-Glutamate + 10-Formyl-THF-L-glutamate => ADP + Phosphate + H+ + 10-Formyl-THF-polyglutamate in the cytosol. 10-Formyltetrahydrofolyl L-glutamate:L-glutamate gamma-ligase (EC 6.3.2.17), no gene assigned.
- NADH + 2-Oxoglutarate + H+ => NAD + 2-Hydroxyglutarate in the cytosol. rxn11732 (EC 1.1.1.95), no gene assigned.
- CoA + 2-Oxobutyrate + Oxidizedferredoxin <=> CO2 + H+ + Propionyl-CoA + Reducedferredoxin in the cytosol. 2-oxobutanoate:ferredoxin 2-oxidoreductase (CoA-propionylating) (EC 1.2.7.1, 1.2.7.2), no gene assigned.
- CO2 + H+ + S-2-(Indol-3-yl)acetyl-CoA + Reducedferredoxin => CoA + Indolepyruvate + Oxidizedferredoxin in the cytosol. 3-(indol-3-yl)pyruvate:ferredoxin oxidoreductase (EC 1.2.7.8), no gene assigned.
- Pyruvate + H+ + Protein N-pros-phosphohistidine => Phosphoenolpyruvate + Protein histidine in the cytosol. Phosphoenolpyruvate:protein-L-histidine N-pros-phosphotransferase (EC 2.7.3.9), no gene assigned.
- Phosphoenolpyruvate + CDP => Pyruvate + CTP in the cytosol. CTP:pyruvate O2-phosphotransferase (EC 2.7.1.40), no gene assigned.
- Pyruvate + dCTP <=> Phosphoenolpyruvate + dCDP in the cytosol. rxn90004 (EC 2.7.1.40), no gene assigned.
- UDP + Phosphoenolpyruvate => Pyruvate + UTP in the cytosol. UTP:pyruvate O2-phosphotransferase (EC 2.7.1.40), no gene assigned.
- Pyruvate + TTP <=> Phosphoenolpyruvate + dTDP in the cytosol. rxn90005 (EC 2.7.1.40), no gene assigned.
- Phosphoenolpyruvate + IDP => Pyruvate + ITP in the cytosol. ITP:pyruvate O2-phosphotransferase (EC 2.7.1.40), no gene assigned.
- ITP + D-fructose-6-phosphate => IDP + D-fructose-1,6-bisphosphate in the cytosol. ITP:D-fructose-6-phosphate 1-phosphotransferase (EC 2.7.1.11), no gene assigned.
- AMP + ITP <=> ADP + IDP in the cytosol. adentylate kinase (ITP) (EC 2.7.4.3), no gene assigned.
- ITP + Sedoheptulose7-phosphate => IDP + Sedoheptulose 1,7-bisphosphate in the cytosol. ITP:Sedoheptulose 7-phosphate 1-phosphotransferase (EC 2.7.1.11), no gene assigned.
- UTP + D-fructose-6-phosphate => UDP + D-fructose-1,6-bisphosphate in the cytosol. UTP:D-fructose-6-phosphate 1-phosphotransferase (EC 2.7.1.11), no gene assigned.
- UTP + Sedoheptulose7-phosphate => UDP + Sedoheptulose 1,7-bisphosphate in the cytosol. UTP:Sedoheptulose 7-phosphate 1-phosphotransferase (EC 2.7.1.11), no gene assigned.
- UTP + N-Acetyl-D-glucosamine1-phosphate <=> PPi + UDP-N-acetyl-D-galactosamine in the cytosol. UDP-N-acetylglucosamine diphosphorylase (EC 2.7.7.23), no gene assigned.
- H2O + UDP-N-acetyl-D-galactosamine => UMP + N-Acetyl-D-galactosamine 1-phosphate in the cytosol. UDP-N-acetyl-D-galactosamine pyrophosphohydrolase (periplasm) (EC 3.6.1.45), no gene assigned.
- Undecaprenylphosphate + UDP-N-acetylmuramoyl-L-alanyl-D-glutamyl-L-lysyl-D-alanyl-D-alanine <=> UMP + N-acetylmuramoyl-L-alanyl-D-glutamyl-L-lysyl-D-alanyl-D-alanine-diphosphoundecaprenol in the cytosol. UDPMurAc(oyl-L-Ala-D-gamma-Glu-L-Lys-D-Ala-D-Ala):undecaprenyl- (EC 2.7.8.13), no gene assigned.
- UDP-N-acetylglucosamine + N-acetylmuramoyl-L-alanyl-D-glutamyl-L-lysyl-D-alanyl-D-alanine-diphosphoundecaprenol <=> UDP + Undecaprenyl-diphospho-N-acetylmuramoyl-(N-acetylglucosamine)-L-alanyl-D-glutamyl-L-lysyl-D-alanyl-D-alanine in the cytosol. UDP-N-acetylglucosamine-N-acetylmuramyl-(pentapeptide)pyrophosphoryl-undecaprenol N-acetylglucosamine transferase (EC 2.4.1.227), no gene assigned.
- ATP + NH3 + Undecaprenyl-diphospho-N-acetylmuramoyl-(N-acetylglucosamine)-L-alanyl-D-glutamyl-L-lysyl-D-alanyl-D-alanine => ADP + Phosphate + H+ + Undecaprenyl-diphospho-N-acetylmuramoyl-(N-acetylglucosamine)-L-alanyl-D-glutaminyl-L-lysyl-D-alanyl-D-alanine in the cytosol. Undecaprenyl-diphospho-N-acetylmuramoyl-(N-acetylglucosamine)- (EC 6.3.1.2), no gene assigned.
- H2O + N-Acetyl-D-galactosamine 1-phosphate => Phosphate + H+ + N-Acetyl-D-chondrosamine in the cytosol. N-acetyl-D-galactosamine 1-phosphatase (periplasm) (EC 3.1.3.10), no gene assigned.
- UTP + Mevalonic acid => UDP + 5-phosphomevalonate in the cytosol. mevalonate kinase (utp) (EC 2.7.1.36), no gene assigned.
- CTP + D-fructose-6-phosphate => CDP + D-fructose-1,6-bisphosphate in the cytosol. CTP:D-fructose-6-phosphate 1-phosphotransferase (EC 2.7.1.11), no gene assigned.
- CTP + Sedoheptulose7-phosphate => CDP + Sedoheptulose 1,7-bisphosphate in the cytosol. CTP:Sedoheptulose 7-phosphate 1-phosphotransferase (EC 2.7.1.11), no gene assigned.
- CTP + N-Acylneuraminate => PPi + CMP-N-acylneuraminate in the cytosol. CTP:N-acylneuraminate cytidylyltransferase (EC 2.7.7.43), no gene assigned.
- CTP + 1,2-didodecanoyl-sn-glycerol 3-phosphate <=> PPi + CDP-1,2-didodecanoylglycerol in the cytosol. CDP-diacylglycerol synthetase (n-C12:0) (EC 2.7.7.41), no gene assigned.
- Glycerol-3-phosphate + CDP-1,2-didodecanoylglycerol <=> CMP + Phosphatidylglycerophosphate didodecanoyl in the cytosol. Phosphatidylglycerol synthase (n-C12:0) (EC 2.7.8.5), no gene assigned.
- H2O + Phosphatidylglycerophosphate didodecanoyl => Phosphate + H+ + Phosphatidylglycerol didodecanoyl in the cytosol. phosphatidylglycerol phosphate phosphatase (n-C14:0) (EC 3.1.3.27), no gene assigned.
- L-Serine + CDP-1,2-didodecanoylglycerol => CMP + H+ + phosphatidylserine didodecanoyl in the cytosol. Phosphatidylserine syntase (n-C12:0) (EC 2.7.8.8), no gene assigned.
- 2 H+ + phosphatidylserine didodecanoyl <=> CO2 + phosphatidylethanolamine didodecanoyl in the cytosol. Phosphatidylserine decarboxylase (n-C12:0) (EC 4.1.1.65), no gene assigned.
- CTP + 1,2-ditetradecanoyl-sn-glycerol 3-phosphate <=> PPi + CDP-1,2-ditetradecanoylglycerol in the cytosol. CDP-diacylglycerol synthetase (n-C14:0) (EC 2.7.7.41), no gene assigned.
- Glycerol-3-phosphate + CDP-1,2-ditetradecanoylglycerol <=> CMP + Phosphatidylglycerophosphate ditetradecanoyl in the cytosol. Phosphatidylglycerol synthase (n-C14:0) (EC 2.7.8.5), no gene assigned.
- H2O + Phosphatidylglycerophosphate ditetradecanoyl => Phosphate + H+ + Phosphatidylglycerol ditetradecanoyl in the cytosol. phosphatidylglycerol phosphate phosphatase (n-C14:0) (EC 3.1.3.27), no gene assigned.
- L-Serine + CDP-1,2-ditetradecanoylglycerol => CMP + H+ + phosphatidylserine ditetradecanoyl in the cytosol. Phosphatidylserine syntase (n-C14:0) (EC 2.7.8.8), no gene assigned.
- 2 H+ + phosphatidylserine ditetradecanoyl <=> CO2 + phosphatidylethanolamine ditetradecanoyl in the cytosol. Phosphatidylserine decarboxylase (n-C14:0) (EC 4.1.1.65), no gene assigned.
- CTP + 1,2-ditetradec-7-enoyl-sn-glycerol 3-phosphate <=> PPi + CDP-1,2-ditetradec-7-enoylglycerol in the cytosol. CDP-diacylglycerol synthetase (n-C14:1) (EC 2.7.7.41), no gene assigned.
- Glycerol-3-phosphate + CDP-1,2-ditetradec-7-enoylglycerol <=> CMP + Phosphatidylglycerophosphate ditetradec-7-enoyl in the cytosol. Phosphatidylglycerol synthase (n-C14:1) (EC 2.7.8.5), no gene assigned.
- H2O + Phosphatidylglycerophosphate ditetradec-7-enoyl => Phosphate + H+ + Phosphatidylglycerol ditetradec-7-enoyl in the cytosol. phosphatidylglycerol phosphate phosphatase (n-C14:1) (EC 3.1.3.27), no gene assigned.
- L-Serine + CDP-1,2-ditetradec-7-enoylglycerol => CMP + H+ + phosphatidylserine ditetradec-7-enoyl in the cytosol. Phosphatidylserine syntase (n-C14:1) (EC 2.7.8.8), no gene assigned.
- 2 H+ + phosphatidylserine ditetradec-7-enoyl <=> CO2 + phosphatidylethanolamine ditetradec-7-enoyl in the cytosol. Phosphatidylserine decarboxylase (n-C14:1) (EC 4.1.1.65), no gene assigned.
- CTP + 1,2-dihexadecanoyl-sn-glycerol 3-phosphate <=> PPi + CDP-1,2-dihexadecanoylglycerol in the cytosol. CDP-diacylglycerol synthetase (n-C16:0) (EC 2.7.7.41), no gene assigned.
- Glycerol-3-phosphate + CDP-1,2-dihexadecanoylglycerol => CMP + Phosphatidylglycerophosphate dihexadecanoyl in the cytosol. Phosphatidylglycerol synthase (n-C16:0) (EC 2.7.8.5), no gene assigned.
- H2O + Phosphatidylglycerophosphate dihexadecanoyl => Phosphate + H+ + Phosphatidylglycerol dihexadecanoyl in the cytosol. phosphatidylglycerol phosphate phosphatase (n-C16:0) (EC 3.1.3.27), no gene assigned.
- L-Serine + CDP-1,2-dihexadecanoylglycerol => CMP + H+ + phosphatidylserine dihexadecanoyl in the cytosol. Phosphatidylserine syntase (n-C16:0) (EC 2.7.8.8), no gene assigned.
- 2 H+ + phosphatidylserine dihexadecanoyl <=> CO2 + phosphatidylethanolamine dihexadecanoyl in the cytosol. Phosphatidylserine decarboxylase (n-C16:0) (EC 4.1.1.65), no gene assigned.
- CTP + 1,2-dihexadec-9-enoyl-sn-glycerol 3-phosphate <=> PPi + CDP-1,2-dihexadec-9-enoylglycerol in the cytosol. CDP-diacylglycerol synthetase (n-C16:1) (EC 2.7.7.41), no gene assigned.
- Glycerol-3-phosphate + CDP-1,2-dihexadec-9-enoylglycerol <=> CMP + Phosphatidylglycerophosphate dihexadec-9-enoyl in the cytosol. Phosphatidylglycerol synthase (n-C16:1) (EC 2.7.8.5), no gene assigned.
- H2O + Phosphatidylglycerophosphate dihexadec-9-enoyl => Phosphate + H+ + Phosphatidylglycerol dihexadec-9-enoyl in the cytosol. phosphatidylglycerol phosphate phosphatase (n-C16:1) (EC 3.1.3.27), no gene assigned.
- L-Serine + CDP-1,2-dihexadec-9-enoylglycerol => CMP + H+ + phosphatidylserine dihexadec-9-enoyl in the cytosol. Phosphatidylserine syntase (n-C16:1) (EC 2.7.8.8), no gene assigned.
- 2 H+ + phosphatidylserine dihexadec-9-enoyl <=> CO2 + phosphatidylethanolamine dihexadec-9enoyl in the cytosol. Phosphatidylserine decarboxylase (n-C16:1) (EC 4.1.1.65), no gene assigned.
- CTP + 1,2-dioctadec-11-enoyl-sn-glycerol 3-phosphate <=> PPi + CDP-1,2-dioctadec-11-enoylglycerol in the cytosol. CDP-diacylglycerol synthetase (n-C18:1) (EC 2.7.7.41), no gene assigned.
- Glycerol-3-phosphate + CDP-1,2-dioctadec-11-enoylglycerol <=> CMP + Phosphatidylglycerophosphate dioctadec-11-enoyl in the cytosol. Phosphatidylglycerol synthase (n-C18:1) (EC 2.7.8.5), no gene assigned.
- H2O + Phosphatidylglycerophosphate dioctadec-11-enoyl => Phosphate + H+ + Phosphatidylglycerol dioctadec-11-enoyl in the cytosol. phosphatidylglycerol phosphate phosphatase (n-C18:1) (EC 3.1.3.27), no gene assigned.
- L-Serine + CDP-1,2-dioctadec-11-enoylglycerol => CMP + H+ + phosphatidylserine dioctadec-11-enoyl in the cytosol. Phosphatidylserine syntase (n-C18:1) (EC 2.7.8.8), no gene assigned.
- 2 H+ + phosphatidylserine dioctadec-11-enoyl <=> CO2 + phosphatidylethanolamine dioctadec-11-enoyl in the cytosol. Phosphatidylserine decarboxylase (n-C18:1) (EC 4.1.1.65), no gene assigned.
- CTP + flavodoxin (reduced) <=> H2O + dCTP + flavodoxin (oxidized) in the cytosol. ribonucleoside-triphosphate reductase (CTP) (flavodoxin), no gene assigned.
- NADPH + H+ + flavodoxin (oxidized) <=> NADP + flavodoxin (reduced) in the cytosol. flavodoxin reductase (NADPH) (EC 1.18.1.2), no gene assigned.
- ATP + flavodoxin (reduced) <=> H2O + dATP + flavodoxin (oxidized) in the cytosol. ribonucleoside-triphosphate reductase (ATP) (flavodoxin), no gene assigned.
- H+ + dATP + 3-Phosphoglycerate <=> dADP + 1,3-Bisphospho-D-glycerate in the cytosol. rxn90003 (EC 2.7.2.3), no gene assigned.
- H+ + 3-Phosphoglycerate + dGTP <=> 1,3-Bisphospho-D-glycerate + dGDP in the cytosol. rxn90002 (EC 2.7.2.3), no gene assigned.
- CTP + L-Cysteine + 4-phosphopantothenate => Phosphate + H+ + CDP + (R)-4'-Phosphopantothenoyl-L-cysteine in the cytosol. phosphopantothenate-cysteine ligase (EC 6.3.2.5), no gene assigned.
- CTP + 1,2-diisoheptadecanoyl-sn-glycerol 3-phosphate <=> PPi + CDP-1,2-diisoheptadecanoylglycerol in the cytosol. isoheptadecanoyl-phosphatidate cytidylyltransferase (EC 2.7.7.41), no gene assigned.
- L-Serine + CDP-1,2-diisoheptadecanoylglycerol => CMP + H+ + Diisoheptadecanoylphosphatidylserine in the cytosol. isoheptadecanoyl-CDPdiacylglycerol-serine O-phosphatidyltransferase (EC 2.7.8.8), no gene assigned.
- Glycerol-3-phosphate + CDP-1,2-diisoheptadecanoylglycerol => CMP + Diisoheptadecanoylphosphatidylglycerophosphate in the cytosol. isoheptadecanoyl-CDPdiacylglycerol:sn-glycerol-3-phosphate 3-phosphatidyltransferase (EC 2.7.8.5), no gene assigned.
- H2O + Diisoheptadecanoylphosphatidylglycerophosphate => Phosphate + H+ + Diisoheptadecanoylphosphatidylglycerol in the cytosol. isoheptadecanoyl-Phosphatidylglycerophosphate phosphohydrolase (EC 3.1.3.27), no gene assigned.
- CTP + 1,2-dianteisoheptadecanoyl-sn-glycerol 3-phosphate <=> PPi + CDP-1,2-dianteisoheptadecanoylglycerol in the cytosol. anteisoheptadecanoyl-phosphatidate cytidylyltransferase (EC 2.7.7.41), no gene assigned.
- L-Serine + CDP-1,2-dianteisoheptadecanoylglycerol => CMP + H+ + Dianteisoheptadecanoylphosphatidylserine in the cytosol. anteisoheptadecanoyl-CDPdiacylglycerol-serine O-phosphatidyltransferase (EC 2.7.8.8), no gene assigned.
- Glycerol-3-phosphate + CDP-1,2-dianteisoheptadecanoylglycerol => CMP + Dianteisoheptadecanoylphosphatidylglycerophosphate in the cytosol. anteisoheptadecanoyl-CDPdiacylglycerol:sn-glycerol-3-phosphate 3-phosphatidyltransferase (EC 2.7.8.5), no gene assigned.
- H2O + Dianteisoheptadecanoylphosphatidylglycerophosphate => Phosphate + H+ + Dianteisoheptadecanoylphosphatidylglycerol in the cytosol. anteisoheptadecanoyl-Phosphatidylglycerophosphate phosphohydrolase (EC 3.1.3.27), no gene assigned.
- CTP + 1,2-diisotetradecanoyl-sn-glycerol 3-phosphate <=> PPi + CDP-1,2-diisotetradecanoylglycerol in the cytosol. isotetradecanoyl-phosphatidate cytidylyltransferase (EC 2.7.7.41), no gene assigned.
- L-Serine + CDP-1,2-diisotetradecanoylglycerol => CMP + H+ + Diisotetradecanoylphosphatidylserine in the cytosol. isotetradecanoyl-CDPdiacylglycerol-serine O-phosphatidyltransferase (EC 2.7.8.8), no gene assigned.
- Glycerol-3-phosphate + CDP-1,2-diisotetradecanoylglycerol => CMP + Diisotetradecanoylphosphatidylglycerophosphate in the cytosol. isotetradecanoyl-CDPdiacylglycerol:sn-glycerol-3-phosphate 3-phosphatidyltransferase (EC 2.7.8.5), no gene assigned.
- H2O + Diisotetradecanoylphosphatidylglycerophosphate => Phosphate + H+ + Diisotetradecanoylphosphatidylglycerol in the cytosol. isotetradecanoyl-Phosphatidylglycerophosphate phosphohydrolase (EC 3.1.3.27), no gene assigned.
- CTP + 1,2-diisopentadecanoyl-sn-glycerol 3-phosphate <=> PPi + CDP-1,2-diisopentadecanoylglycerol in the cytosol. isopentadecanoyl-phosphatidate cytidylyltransferase (EC 2.7.7.41), no gene assigned.
- L-Serine + CDP-1,2-diisopentadecanoylglycerol => CMP + H+ + Diisopentadecanoylphosphatidylserine in the cytosol. isopentadecanoyl-CDPdiacylglycerol-serine O-phosphatidyltransferase (EC 2.7.8.8), no gene assigned.
- Glycerol-3-phosphate + CDP-1,2-diisopentadecanoylglycerol => CMP + Diisopentadecanoylphosphatidylglycerophosphate in the cytosol. isopentadecanoyl-CDPdiacylglycerol:sn-glycerol-3-phosphate 3-phosphatidyltransferase (EC 2.7.8.5), no gene assigned.
- H2O + Diisopentadecanoylphosphatidylglycerophosphate => Phosphate + H+ + Diisopentadecanoylphosphatidylglycerol in the cytosol. isopentadecanoyl-Phosphatidylglycerophosphate phosphohydrolase (EC 3.1.3.27), no gene assigned.
- CTP + 1,2-dianteisopentadecanoyl-sn-glycerol 3-phosphate <=> PPi + CDP-1,2-dianteisopentadecanoylglycerol in the cytosol. anteisopentadecanoyl-phosphatidate cytidylyltransferase (EC 2.7.7.41), no gene assigned.
- L-Serine + CDP-1,2-dianteisopentadecanoylglycerol => CMP + H+ + Dianteisopentadecanoylphosphatidylserine in the cytosol. anteisopentadecanoyl-CDPdiacylglycerol-serine O-phosphatidyltransferase (EC 2.7.8.8), no gene assigned.
- Glycerol-3-phosphate + CDP-1,2-dianteisopentadecanoylglycerol => CMP + Dianteisopentadecanoylphosphatidylglycerophosphate in the cytosol. anteisopentadecanoyl-CDPdiacylglycerol:sn-glycerol-3-phosphate 3-phosphatidyltransferase (EC 2.7.8.5), no gene assigned.
- H2O + Dianteisopentadecanoylphosphatidylglycerophosphate => Phosphate + H+ + Dianteisopentadecanoylphosphatidylglycerol in the cytosol. anteisopentadecanoyl-Phosphatidylglycerophosphate phosphohydrolase (EC 3.1.3.27), no gene assigned.
- CTP + 1,2-diisohexadecanoyl-sn-glycerol 3-phosphate <=> PPi + CDP-1,2-diisohexadecanoylglycerol in the cytosol. isohexadecanoyl-phosphatidate cytidylyltransferase (EC 2.7.7.41), no gene assigned.
- L-Serine + CDP-1,2-diisohexadecanoylglycerol => CMP + H+ + Diisohexadecanoylphosphatidylserine in the cytosol. isohexadecanoyl-CDPdiacylglycerol-serine O-phosphatidyltransferase (EC 2.7.8.8), no gene assigned.
- Glycerol-3-phosphate + CDP-1,2-diisohexadecanoylglycerol => CMP + Diisohexadecanoylphosphatidylglycerophosphate in the cytosol. isohexadecanoyl-CDPdiacylglycerol:sn-glycerol-3-phosphate 3-phosphatidyltransferase (EC 2.7.8.5), no gene assigned.
- H2O + Diisohexadecanoylphosphatidylglycerophosphate => Phosphate + H+ + Diisohexadecanoylphosphatidylglycerol in the cytosol. isohexadecanoyl-Phosphatidylglycerophosphate phosphohydrolase (EC 3.1.3.27), no gene assigned.
- 2-Oxobutyrate + 2-Hydroxyethyl-ThPP => TPP + 2-Aceto-2-hydroxybutanoate in the cytosol. (S)-2-Aceto-2-hydroxybutanoate pyruvate-lyase (carboxylating) (EC 2.2.1.6), no gene assigned.
- TPP + D-Xylulose5-phosphate <=> Glyceraldehyde3-phosphate + 2-(1,2-Dihydroxyethyl)-TPP in the cytosol. D-xylulose-5-phosphate:thiamin diphosphate (EC 2.2.1.1, 2.2.1.3), no gene assigned.
- TPP + Sedoheptulose7-phosphate <=> ribose-5-phosphate + 2-(1,2-Dihydroxyethyl)-TPP in the cytosol. D-Sedoheptulose-7-phosphate:thiamin diphosphate (EC 2.2.1.1), no gene assigned.
- H2O + Taurodeoxycholate <=> Taurine + Deoxycholate in the cytosol. Taurodeoxycholate amidohydrolase (EC 3.5.1.24), no gene assigned.
- S-Adenosyl-L-methionine + L-Tryptophan => S-Adenosyl-homocysteine + H+ + Abrine in the cytosol. S-Adenosyl-L-methionine:L-tryptophan 2-C-methyltransferase (EC 2.1.1.106), no gene assigned.
- D-glucose-6-phosphate <=> D-fructose-6-phosphate in the cytosol. D-Glucose-6-phosphate ketol-isomerase (EC 5.3.1.9), no gene assigned.
- PPi + D-fructose-6-phosphate => Phosphate + H+ + D-fructose-1,6-bisphosphate in the cytosol. Pyrophosphate:D-fructose-6-phosphate 1-phosphotransferase (EC 2.7.1.90), no gene assigned.
- D-mannose-6-phosphate <=> D-fructose-6-phosphate in the cytosol. D-Mannose-6-phosphate ketol-isomerase (EC 5.3.1.8), no gene assigned.
- H2O + Glycerophosphodiester => Alcohol + Glycerol-3-phosphate in the cytosol. Glycerophosphodiester glycerophosphohydrolase (EC 3.1.4.46), no gene assigned.
- H2O + Alcohol + R-S-S-R => 2 RSH + ROOH in the cytosol. thiol-containing-reductant:hydroperoxide oxidoreductase (EC 1.11.1.15), no gene assigned.
- 2 RSH + ROOH <=> H2O + ROH + R-S-S-R in the cytosol. thiol-containing-reductant:hydroperoxide oxidoreductase (EC 1.11.1.15), no gene assigned.
- Glycerol-3-phosphate + Dodecanoyl-ACP => ACP + 1-dodecanoyl-sn-glycerol 3-phosphate in the cytosol. glycerol-3-phosphate acyltransferase (C12:0) (EC 2.3.1.15), no gene assigned.
- Tetradecenoyl-ACP + 1-tetradec-7-enoyl-sn-glycerol 3-phosphate <=> ACP + 1,2-ditetradec-7-enoyl-sn-glycerol 3-phosphate in the cytosol. 1-tetradec-7-enoyl-sn-glycerol 3-phosphate O-acyltransferase (n-C14:1) (EC 2.3.1.51), no gene assigned.
- Octadecenoyl-ACP + 1-octadec-11-enoyl-sn-glycerol 3-phosphate <=> ACP + 1,2-dioctadec-11-enoyl-sn-glycerol 3-phosphate in the cytosol. 1-octadec-7-enoyl-sn-glycerol 3-phosphate O-acyltransferase (n-C18:1) (EC 2.3.1.51), no gene assigned.
- Glycerol-3-phosphate + Tetradecenoyl-ACP <=> ACP + 1-tetradec-7-enoyl-sn-glycerol 3-phosphate in the cytosol. glycerol-3-phosphate acyltransferase (C14:1) (EC 2.3.1.15), no gene assigned.
- Glycerol-3-phosphate + Octadecenoyl-ACP <=> ACP + 1-octadec-11-enoyl-sn-glycerol 3-phosphate in the cytosol. glycerol-3-phosphate acyltransferase (C18:1) (EC 2.3.1.15), no gene assigned.
- 6 NADPH + 9 H+ + 3 Malonyl-acyl-carrierprotein- + Iso-C7:0 ACP <=> 3 H2O + 6 NADP + 3 CO2 + 3 ACP + Iso-C13:0 ACP in the cytosol. b-ketoacyl synthetase (Iso-C13:0) (EC 2.3.1.41), no gene assigned.
- 8 NADPH + 12 H+ + 4 Malonyl-acyl-carrierprotein- + Iso-C6:0 ACP <=> 4 H2O + 8 NADP + 4 CO2 + 4 ACP + Iso-C14:0 ACP in the cytosol. b-ketoacyl synthetase (Iso-C14:0) (EC 2.3.1.41), no gene assigned.
- 8 NADPH + 12 H+ + 4 Malonyl-acyl-carrierprotein- + Iso-C7:0 ACP <=> 4 H2O + 8 NADP + 4 CO2 + 4 ACP + iso-C15:0 ACP in the cytosol. b-ketoacyl synthetase (Iso-C15:0) (EC 2.3.1.41), no gene assigned.
- 10 NADPH + 15 H+ + 5 Malonyl-acyl-carrierprotein- + Fatty Acid (n-C5:0 ACP) <=> 5 H2O + 10 NADP + 5 CO2 + 5 ACP + pentadecanoyl-ACP (n-C15:0ACP) in the cytosol. b-ketoacyl synthetase (C15:0) (EC 2.3.1.41), no gene assigned.
- 10 NADPH + 15 H+ + 5 Malonyl-acyl-carrierprotein- + Iso-C6:0 ACP <=> 5 H2O + 10 NADP + 5 CO2 + 5 ACP + Iso-C16:0 ACP in the cytosol. b-ketoacyl synthetase (Iso-C16:0) (EC 2.3.1.41), no gene assigned.